De Novo Triacylglycerol Biosynthesis TG(i-22:0/15:0/i-18:0) (SMP0107844, PW108885)

Organism: Rattus norvegicus
Category: Metabolic

Summary
A triglyceride (TG, triacylglycerol, TAG, or triacylglyceride) is an ester derived from glycerol and three fatty acids. Triglycerides are the main constituents of body fat in humans and other animals, as well as vegetable fat. They are also present in the blood to enable the bidirectional transference of adipose fat and blood glucose from the liver, and are a major component of human skin oils (Wikipedia). De novo biosynthesis of triglycerides is also known as the phosphatidic acid pathway, and it is mainly associated with the liver and adipose tissue. All membrane-localized enzymes are coloured dark green in the image. First, dihydroxyacetone phosphate (or glycerone phosphate) from glycolysis is used by the cytosolic enzyme glycerol-3-phosphate dehydrogenase [NAD(+)] to synthesize sn-glycerol 3-phosphate. Second, the mitochondrial outer membrane enzyme glycerol-3-phosphate acyltransferase esterifies an acyl-group to the sn-1 position of sn-glycerol 3-phosphate to form 1-acyl-sn-glycerol 3-phosphate (lysophosphatidic acid or LPA). The next three steps are localized to the endoplasmic reticulum membrane. The enzyme 1-acyl-sn-glycerol-3-phosphate acyltransferase converts LPA into phosphatidic acid (1,2-diacyl-sn-glycerol 3-phosphate) by esterifying an acyl-group to the sn-2 position of the glycerol backbone. Next, magnesium-dependent phosphatidate phosphatase catalyzes the conversion of phosphatidic acid into diacylglycerol. Last, the enzyme diacylglycerol O-acyltransferase synthesizes triacylglycerol from diacylglycerol and a fatty acyl-CoA.

Proteins
Glycerol-3-phosphate dehydrogenase [NAD(+)] (Gpd1l, D3ZAP9); Glycerol-3-phosphate acyltransferase 2, mitochondrial (Gpat2, D3ZI76); 1-acylglycerol-3-phosphate O-acyltransferase 1; Lipin 2; Diacylglycerol O-acyltransferase 1 (Dgat1, Q9ERM3)

Metabolites
Coenzyme A; DG(i-22:0/15:0/0:0); Dihydroxyacetone phosphate; Glycerol 3-phosphate; Hydrogen Ion; Isodocosanoyl-CoA; Isooctadecanoyl-CoA; LPA(i-22:0/0:0); NAD; NADH; PA(i-22:0/15:0); Pentadecanoyl-CoA; Phosphate; TG(i-22:0/15:0/i-18:0); Water

Steps
1. NADH + Dihydroxyacetone phosphate + Hydrogen Ion => NAD + Glycerol 3-phosphate; catalysed by Glycerol-3-phosphate dehydrogenase [NAD(+)], cytoplasmic (Gpd1l)
2. Isodocosanoyl-CoA + Glycerol 3-phosphate => Coenzyme A + LPA(i-22:0/0:0); catalysed by Glycerol-3-phosphate acyltransferase 2, mitochondrial (Gpat2)
3. Transport: LPA(i-22:0/0:0) [Mitochondrial Outer Membrane] => LPA(i-22:0/0:0) [Endoplasmic Reticulum Membrane]
4. LPA(i-22:0/0:0) + Pentadecanoyl-CoA => Coenzyme A + PA(i-22:0/15:0); catalysed by 1-acylglycerol-3-phosphate O-acyltransferase 1
5. Water + PA(i-22:0/15:0) => DG(i-22:0/15:0/0:0) + Phosphate; catalysed by Lipin 2
6. DG(i-22:0/15:0/0:0) + Isooctadecanoyl-CoA => Coenzyme A + TG(i-22:0/15:0/i-18:0); catalysed by Diacylglycerol O-acyltransferase (Dgat1)

Linked pathways
Glycolysis via Dihydroxyacetone phosphate